Pathway: Pyruvate metabolism - Flavobacterium sp. CFS9
KEGG pathway flq00620
Organism: Flavobacterium sp. CFS9 (Prokaryotes > Bacteria > Bacteroidota > Flavobacterium)
The steps and any description are KEGG's general ones. This genome's genes are matched to them by orthology.
Only part of this genome's gene assignments is listed here.
Class: Metabolism > Carbohydrate metabolism

[Reactions]
Pyruvate + Thiamin diphosphate => 2-(alpha-Hydroxyethyl)thiamine diphosphate. Pyruvate + Thiamin diphosphate <=> 2-(alpha-Hydroxyethyl)thiamine diphosphate + CO2 (R00014, EC 1.2.4.1). Catalysed by pyruvate dehydrogenase E1 component subunit alpha: pdhA (CFS9_21050).
2-(alpha-Hydroxyethyl)thiamine diphosphate + Enzyme N6-(lipoyl)lysine <=> [Dihydrolipoyllysine-residue acetyltransferase] S-acetyldihydrolipoyllysine + Thiamin diphosphate (R03270, EC 1.2.4.1). Catalysed by pyruvate dehydrogenase E1 component subunit alpha: pdhA.
Enzyme N6-(dihydrolipoyl)lysine <=> Enzyme N6-(lipoyl)lysine. Enzyme N6-(dihydrolipoyl)lysine + NAD+ <=> Enzyme N6-(lipoyl)lysine + NADH + H+ (R07618, EC 1.8.1.4). Catalysed by dihydrolipoyl dehydrogenase: lpdA_1 (CFS9_01750), lpdA_2 (CFS9_27150).
Phosphoenolpyruvate => Oxaloacetate. Orthophosphate + Oxaloacetate <=> H2O + Phosphoenolpyruvate + CO2 (R00345, EC 4.1.1.31). Catalysed by phosphoenolpyruvate carboxylase: ppc (CFS9_35100).
Acetyl-CoA <=> Acetyl phosphate. Acetyl-CoA + Orthophosphate <=> CoA + Acetyl phosphate (R00230, EC 2.3.1.8). Catalysed by phosphate acetyltransferase: pta (CFS9_32430).
Phosphoenolpyruvate => Pyruvate. ATP + Pyruvate <=> ADP + Phosphoenolpyruvate (R00200, EC 2.7.1.40). Catalysed by pyruvate kinase: pyk (CFS9_17130).
Acetate <=> Acetyl adenylate. ATP + Acetate <=> Diphosphate + Acetyl adenylate (R00316, EC 6.2.1.1). Catalysed by acetyl-CoA synthetase: acs (CFS9_35880).
Acetyl adenylate <=> Acetyl-CoA. Acetyl adenylate + CoA <=> AMP + Acetyl-CoA (R00236, EC 6.2.1.1). Catalysed by acetyl-CoA synthetase: acs.
Acetyl-CoA => Malonyl-CoA. ATP + Acetyl-CoA + HCO3- <=> ADP + Orthophosphate + Malonyl-CoA (R00742, EC 6.4.1.2). Catalysed by acetyl-CoA carboxylase, biotin carboxylase subunit: accC (CFS9_12110); acetyl-CoA carboxylase carboxyl transferase subunit beta: accD (CFS9_20090); acetyl-CoA carboxylase biotin carboxyl carrier protein: accB (CFS9_12120).
Oxaloacetate <=> Phosphoenolpyruvate. ATP + Oxaloacetate <=> ADP + Phosphoenolpyruvate + CO2 (R00341, EC 4.1.1.49). Catalysed by phosphoenolpyruvate carboxykinase (ATP): pckA (CFS9_19160).
Phosphoenolpyruvate => Pyruvate. Nucleoside triphosphate + Pyruvate <=> NDP + Phosphoenolpyruvate (R02320, EC 2.7.1.40). Catalysed by pyruvate kinase: pyk.
(S)-Malate <=> Fumarate. (S)-Malate <=> Fumarate + H2O (R01082, EC 4.2.1.2). Catalysed by fumarate hydratase, class II: fumC (CFS9_02820).
Acetaldehyde <=> Acetate. Acetaldehyde + NAD+ + H2O <=> Acetate + NADH + H+ (R00710, EC 1.2.1.3). Catalysed by aldehyde dehydrogenase (NAD+): CFS9_02090.

[Modules complete in this genome]
Phosphate acetyltransferase-acetate kinase pathway, acetyl-CoA => acetate (M00579)
